Generated by homology with MetaCyc database (JunGeng/Microbiota-D3): chorismate biosynthesis from 3-dehydroquinate
Organism: Streptococcus sp. C150
4 reactions and 4 genes.

reaction | equation | compartment | EC | gene rule | PMID
3-DEHYDROQUINATE-DEHYDRATASE-RXN: 3-dehydroquinate dehydratase | 3-dehydroquinate ⇌ 3-dehydroshikimate + H2O | system | 4.2.1.10 | WP_008534125.1 | -
RXN-7968: shikimate dehydrogenase | NAD(P)+ + shikimate → 3-dehydroshikimate + NADH-P-OR-NOP + H+ | system | 1.1.1.282 | WP_008534126.1 | -
2.5.1.19-RXN: 5-enolpyruvoylshikimate-3-phosphate synthase;3-phosphoshikimate 1-carboxyvinyltransferase | phosphoenolpyruvate + shikimate 3-phosphate ⇌ 5-enolpyruvoyl-shikimate 3-phosphate + phosphate | system | 2.5.1.19 | WP_008534136.1 | -
CHORISMATE-SYNTHASE-RXN: chorismate synthase | 5-enolpyruvoyl-shikimate 3-phosphate → chorismate + phosphate | system | 4.2.3.5 | WP_008534130.1 | -